One subsystem of FastCoreTest (opencobra/cobratoolbox), a genome-scale metabolic model of Homo sapiens: 16 reactions and 10 genes.

1. pantothenate kinase, EC 2.7.1.33
   ATP + (R)-Pantothenate → ADP + H+ + D-4'-Phosphopantothenate  (cytosol)
   Genes: (PANK3) or (PANK2) or (PANK1) or (PANK1) or (PANK2) or (PANK1) or (PANK2) or (PANK2) or (PANK4)

2. phosphopantothenate-cysteine ligase, EC 6.3.2, 6.3.2.5
   ATP + L-cysteine + D-4'-Phosphopantothenate → H+ + AMP + Diphosphate + N-((R)-4-Phosphopantothenoyl)-L-cysteine  (cytosol)
   Genes: PPCS

3. phosphopantothenoylcysteine decarboxylase, EC 4.1.1.36
   H+ + N-((R)-4-Phosphopantothenoyl)-L-cysteine → CO2 + Pantetheine 4'-phosphate  (cytosol)
   Genes: PPCDC
   Evidence: PMID 11923312

4. Phosphopantetheine adenylyltransferase (EC 2.7.7.3)
   ATP + H+ + Pantetheine 4'-phosphate → Diphosphate + Dephospho-CoA  (cytosol)
   Genes: COASY

5. dephospho-CoA kinase, EC 2.7.1.24
   ATP + Dephospho-CoA → ADP + H+ + CoA  (cytosol)
   Genes: COASY

6. Dephospho-CoA nucleotidohydrolase Pantothenate and CoA biosynthesis EC:3.6.1.9
   H2O + Dephospho-CoA ⇌ 2 H+ + AMP + Pantetheine 4'-phosphate  (cytosol)
   Genes: ENPP3 or ENPP1
   Evidence: PMID 11579996, 11946484

7. ATP:pantothenate 4-phosphotransferase Pantothenate and CoA biosynthesis EC:2.7.1.33
   ATP + pantetheine ⇌ ADP + H+ + Pantetheine 4'-phosphate  (cytosol)
   Genes: PANK3 or PANK2 or PANK1 or PANK4
   Evidence: PMID 13163064, 15105273, 15659606

8. (R)-4-Phosphopantothenate:L-cysteine ligase EC:6.3.2.5
   L-cysteine + CTP + D-4'-Phosphopantothenate → H+ + Diphosphate + CMP + N-((R)-4-Phosphopantothenoyl)-L-cysteine  (cytosol)
   Genes: PPCS
   Evidence: PMID 11923312, 12906824, 15893380

9. ATP:pantothenate 4-phosphotransferase Pantothenate and CoA biosynthesis EC:2.7.1.33
   ATP + pantetheine → H+ + ADP + Pantetheine 4'-phosphate  (mitochondrion)
   Genes: PANK3 or PANK2 or PANK1 or PANK4
   Evidence: PMID 13163064, 15105273, 15659606

10. ATP:pantetheine-4-phosphate adenylyltransferase Pantothenate and CoA biosynthesis EC:2.7.7.3
   H+ + ATP + Pantetheine 4'-phosphate → Diphosphate + Dephospho-CoA  (mitochondrion)
   Genes: COASY
   Evidence: PMID 11923312, 11994049, 13163064, 15893380

11. ATP:dephospho-CoA 3-phosphotransferase Pantothenate and CoA biosynthesis EC:2.7.1.24
   ATP + Dephospho-CoA → H+ + CoA + ADP  (mitochondrion)
   Genes: COASY
   Evidence: PMID 11923312, 11994049, 13163064, 15893380

12. N-[(R)-4-Phosphopantothenoyl]-L-cysteine carboxy-lyase Pantothenate and CoA biosynthesis EC:4.1.1.36
   H+ + N-((R)-4-Phosphopantothenoyl)-L-cysteine ⇌ CO2 + Pantetheine 4'-phosphate  (mitochondrion)
   Genes: PPCDC
   Evidence: PMID 11923312, 13630913, 15893380, 4459135, 6061681

13. N-((R)-Pantothenoyl)-L-cysteine carboxy-lyase Pantothenate and CoA biosynthesis EC:4.1.1.30
   H+ + N-[(R)-pantothenoyl]-L-cysteinate → CO2 + pantetheine  (cytosol)
   Evidence: PMID 13163064

14. 3-hydroxyisobutyryl-CoA hydrolase beta-Alanine metabolism / Propanoate metabolism EC:3.1.2.4
   H2O + 3-hydroxypropanoyl-CoA(4-) → H+ + CoA + 3-hydroxypropionate  (mitochondrion)
   Genes: HIBCH
   Evidence: PMID 10989434, 8188708, 8824301

15. Pyrophasphatase (dephospho-CoA, extracellular), EC 3.6.1.9
   H2O + Dephospho-CoA → 2 H+ + AMP + Pantetheine 4'-phosphate  (extracellular space)

16. Phosphatase, Extracellular, EC 3.1.3.-
   H2O + Pantetheine 4'-phosphate → phosphate + pantetheine  (extracellular space)

Subsystem: CoA synthesis